glucose degradation (oxidative) in an organism or community that the file does not name
Subsystem of bin_148 (David-Lee86/min-com-choc), a genome-scale metabolic model of an organism or community that the file does not name. It holds 5 reactions and 4 genes.

1. D-Glucono-1,5-lactone lactonohydrolase
   D-glucono-1,5-lactone + H2O => H+ + D-gluconate  (cytosol)
   Genes: bin_148_contig8_50511_51716_-

2. 2-ketogluconate reductase
   D-gluconate + an oxidized electron carrier => 2-keto-D-gluconate + a reduced two electron carrier  (cytosol)
   Genes: (bin_148_contig8_96975_98756_+) or (bin_148_contig8_96161_96970_+)

3. ATP:2-dehydro-D-gluconate 6-phosphate
   2-keto-D-gluconate + ATP => H+ + 2-dehydro-6-phospho-D-gluconate + ADP  (cytosol)

4. 6-Phospho-2-dehydro-D-gluconate:NAD+ 2-oxidoreductase
   2-dehydro-6-phospho-D-gluconate + NAD(P)H + H+ => D-gluconate 6-phosphate + NAD(P)+  (cytosol)

5. D-glucose:ubiquinone oxidoreductase
   a ubiquinone [cytosol] + D-glucopyranose [extracellular] => a ubiquinol [cytosol] + D-glucono-1,5-lactone [extracellular]
   Genes: bin_148_contig8_10464_12875_-

Genes: bin_148_contig8_96975_98756_+, bin_148_contig8_96161_96970_+, bin_148_contig8_50511_51716_-, bin_148_contig8_10464_12875_-